Path2Models BMID000000141821: genome-scale metabolic model of Salmonella schwarzengrund (strain CVM19633)
Generated automatically from KEGG and MetaCyc with the SuBliMinaL Toolbox for the Path2Models project (PMID 24180668). The file also holds 2107 placeholder transport steps without genes, one for each metabolite, which are not listed.

The model has 2236 reactions, 4151 metabolites and 1837 genes. Metabolites by compartment: intracellular 2059, extracellular 2059, biomass 33.
The model assigns no subsystems; reactions are grouped by the KEGG pathway of their KEGG reaction, so a group may be only a fragment of its pathway. Arrows are two-way because the pipeline did not curate directions.

Subsystems (reactions, genes):
- Reactions with no subsystem: 889, 580
- Purine metabolism: 102, 136
- Pyrimidine metabolism: 78, 83
- Arginine and proline metabolism: 57, 83
- Porphyrin and chlorophyll metabolism: 53, 63
- Amino sugar and nucleotide sugar metabolism: 51, 83
- Glycolysis / Gluconeogenesis: 47, 86
- Pyruvate metabolism: 44, 96
- Fatty acid biosynthesis: 43, 15
- Cysteine and methionine metabolism: 41, 49
- Fructose and mannose metabolism: 35, 73
- Glyoxylate and dicarboxylate metabolism: 35, 58
- Starch and sucrose metabolism: 34, 45
- Phenylalanine, tyrosine and tryptophan biosynthesis: 34, 47
- Fatty acid degradation: 33, 18
- Alanine, aspartate and glutamate metabolism: 32, 57
- Methane metabolism: 31, 70
- Pentose phosphate pathway: 31, 62
- Glycine, serine and threonine metabolism: 31, 58
- Carbon fixation pathways in prokaryotes: 31, 81
- Glycerophospholipid metabolism: 30, 45
- Galactose metabolism: 29, 37
- Ubiquinone and other terpenoid-quinone biosynthesis: 29, 34
- Nicotinate and nicotinamide metabolism: 29, 31
- Folate biosynthesis: 28, 29
- One carbon pool by folate: 27, 25
- Citrate cycle (TCA cycle): 26, 58
- Pentose and glucuronate interconversions: 25, 45
- Fatty acid elongation: 25, 14
- Valine, leucine and isoleucine biosynthesis: 24, 32
- Aminoacyl-tRNA biosynthesis: 23, 53
- Lipopolysaccharide biosynthesis: 23, 31
- Propanoate metabolism: 22, 42
- Glutathione metabolism: 22, 31
- Butanoate metabolism: 22, 42
- Valine, leucine and isoleucine degradation: 21, 16
- Tyrosine metabolism: 21, 24
- Nitrogen metabolism: 21, 34
- Pantothenate and CoA biosynthesis: 21, 43
- Carbon fixation in photosynthetic organisms: 20, 45
- Histidine metabolism: 19, 24
- Biotin metabolism: 19, 18
- Vitamin B6 metabolism: 18, 17
- Terpenoid backbone biosynthesis: 16, 23
- Lysine biosynthesis: 16, 26
- Ascorbate and aldarate metabolism: 15, 35
- Sulfur metabolism: 14, 25
- Peptidoglycan biosynthesis: 14, 23
- Selenocompound metabolism: 14, 24
- Thiamine metabolism: 14, 16
- Phenylalanine metabolism: 13, 17
- Riboflavin metabolism: 13, 16
- Glycerolipid metabolism: 12, 19
- Biosynthesis of unsaturated fatty acids: 10, 15
- Cyanoamino acid metabolism: 10, 16
- Benzoate degradation: 9, 11
- beta-Alanine metabolism: 9, 14
- Tryptophan metabolism: 8, 9
- Chlorocyclohexane and chlorobenzene degradation: 8, 1
- Streptomycin biosynthesis: 8, 15
- Lysine degradation: 7, 9
- D-Glutamine and D-glutamate metabolism: 7, 20
- alpha-Linolenic acid metabolism: 6, 7
- Naphthalene degradation: 6, 6
- Lipoic acid metabolism: 6, 4
- Steroid degradation: 6, 0
- Inositol phosphate metabolism: 5, 5
- Aminobenzoate degradation: 5, 6
- Taurine and hypotaurine metabolism: 5, 15
- C5-Branched dibasic acid metabolism: 5, 17
- Geraniol degradation: 4, 4
- Xylene degradation: 4, 5
- Phosphonate and phosphinate metabolism: 4, 6
- Polyketide sugar unit biosynthesis: 4, 11
- Ether lipid metabolism: 4, 1
- Arachidonic acid metabolism: 4, 3
- Nitrotoluene degradation: 4, 8
- Phenylpropanoid biosynthesis: 4, 2
- Biosynthesis of siderophore group nonribosomal peptides: 3, 8
- Glucosinolate biosynthesis: 3, 4
- Tropane, piperidine and pyridine alkaloid biosynthesis: 3, 7
- Dioxin degradation: 3, 6
- Butirosin and neomycin biosynthesis: 3, 3
- Toluene degradation: 3, 2
- Chloroalkane and chloroalkene degradation: 3, 5
- Novobiocin biosynthesis: 2, 5
- Isoquinoline alkaloid biosynthesis: 2, 3
- Bisphenol degradation: 2, 2
- Fluorobenzoate degradation: 2, 1
- D-Alanine metabolism: 2, 8
- Linoleic acid metabolism: 2, 2
- Sphingolipid metabolism: 2, 2
- Polycyclic aromatic hydrocarbon degradation: 2, 2
- Limonene and pinene degradation: 2, 2
- Caprolactam degradation: 2, 2
- Retinol metabolism: 2, 2
- Synthesis and degradation of ketone bodies: 1, 1
- Styrene degradation: 1, 1
- Benzoxazinoid biosynthesis: 1, 3
- Biosynthesis of vancomycin group antibiotics: 1, 4
- Tetracycline biosynthesis: 1, 4
- Aflatoxin biosynthesis: 1, 4
- Biosynthesis of type II polyketide products: 1, 1
- Zeatin biosynthesis: 1, 1
- Glycosaminoglycan degradation: 1, 1
- Penicillin and cephalosporin biosynthesis: 1, 1
- Biosynthesis of ansamycins: 1, 4
- Ethylbenzene degradation: 1, 4

Biomass reaction BIOMASS_REACTION: glycine + L-tyrosine zwitterion + L-aspartate(1-) + L-lysinium(1+) + L-threonine zwitterion + L-isoleucine zwitterion + L-leucine zwitterion + L-valine zwitterion + L-argininium(1+) + L-asparagine zwitterion + glutamate(1-) + L-glutamine zwitterion + L-proline + L-histidine zwitterion + L-alanine zwitterion + L-serine + L-cysteine zwitterion + L-methionine zwitterion + L-phenylalanine + L-tryptophan zwitterion + AMP + GMP(3-) + CMP + UMP(2-) + dAMP + dGMP(2-) + dCMP(2-) + dTMP + glycogen + ATP => ADP + phosphate + biomass